Phenylalanine, tyrosine and tryptophan biosynthesis - Chlamydia trachomatis RC-F/69
KEGG pathway ctcf00400
Organism: Chlamydia trachomatis RC-F/69 (Prokaryotes > Bacteria > Chlamydiota > Chlamydia)
Derived from the reference map by orthology, which does not show that the pathway is active here.
Class: Metabolism > Amino acid metabolism

Shikimate pathway, phosphoenolpyruvate + erythrose-4P => chorismate (module M00022, complete in this genome)
1) Phosphoenolpyruvate + D-Erythrose 4-phosphate => 2-Dehydro-3-deoxy-D-arabino-heptonate 7-phosphate. Phosphoenolpyruvate + D-Erythrose 4-phosphate + H2O <=> 2-Dehydro-3-deoxy-D-arabino-heptonate 7-phosphate + Orthophosphate (R01826, EC 2.5.1.54). Catalysed by 3-deoxy-7-phosphoheptulonate synthase: CTRC69_02015.
2) 2-Dehydro-3-deoxy-D-arabino-heptonate 7-phosphate => 3-Dehydroquinate. 2-Dehydro-3-deoxy-D-arabino-heptonate 7-phosphate <=> 3-Dehydroquinate + Orthophosphate (R03083, EC 4.2.3.4). Catalysed by 3-dehydroquinate synthase: aroB (CTRC69_01950).
3) 3-Dehydroquinate <=> 3-Dehydroshikimate. 3-Dehydroquinate <=> 3-Dehydroshikimate + H2O (R03084, EC 4.2.1.10). Catalysed by 3-dehydroquinate dehydratase / shikimate dehydrogenase: aroDE (CTRC69_01955).
4) 3-Dehydroshikimate <=> Shikimate. Shikimate + NADP+ <=> 3-Dehydroshikimate + NADPH + H+ (R02413, EC 1.1.1.25). Catalysed by 3-dehydroquinate dehydratase / shikimate dehydrogenase: aroDE.
5) Shikimate => Shikimate 3-phosphate. ATP + Shikimate <=> ADP + Shikimate 3-phosphate (R02412, EC 2.7.1.71). Catalysed by shikimate kinase: CTRC69_01940.
6) Shikimate 3-phosphate <=> 5-O-(1-Carboxyvinyl)-3-phosphoshikimate. Phosphoenolpyruvate + Shikimate 3-phosphate <=> Orthophosphate + 5-O-(1-Carboxyvinyl)-3-phosphoshikimate (R03460, EC 2.5.1.19). Catalysed by 3-phosphoshikimate 1-carboxyvinyltransferase: CTRC69_01935.
7) 5-O-(1-Carboxyvinyl)-3-phosphoshikimate => Chorismate. 5-O-(1-Carboxyvinyl)-3-phosphoshikimate <=> Chorismate + Orthophosphate (R01714, EC 4.2.3.5). Catalysed by chorismate synthase: CTRC69_01945.

Further reactions
Indoleglycerol phosphate <=> L-Tryptophan. L-Serine + Indoleglycerol phosphate <=> L-Tryptophan + D-Glyceraldehyde 3-phosphate + H2O (R02722, EC 4.2.1.20). Catalysed by tryptophan synthase alpha chain: CTRC69_00905; tryptophan synthase beta chain: CTRC69_00900.
Phenylpyruvate <=> L-Phenylalanine. L-Phenylalanine + 2-Oxoglutarate <=> Phenylpyruvate + L-Glutamate (R00694, EC 2.6.1.1). Catalysed by aspartate aminotransferase: CTRC69_03385.
3-(4-Hydroxyphenyl)pyruvate <=> L-Tyrosine. L-Tyrosine + 2-Oxoglutarate <=> 3-(4-Hydroxyphenyl)pyruvate + L-Glutamate (R00734, EC 2.6.1.1). Catalysed by aspartate aminotransferase: CTRC69_03385.
Indoleglycerol phosphate <=> Indole. Indoleglycerol phosphate <=> Indole + D-Glyceraldehyde 3-phosphate (R02340, EC 4.2.1.20). Catalysed by tryptophan synthase alpha chain: CTRC69_00905; tryptophan synthase beta chain: CTRC69_00900.
Indole => L-Tryptophan. L-Serine + Indole <=> L-Tryptophan + H2O (R00674, EC 4.2.1.20). Catalysed by tryptophan synthase alpha chain: CTRC69_00905; tryptophan synthase beta chain: CTRC69_00900.

Modules complete in this genome
Shikimate pathway, phosphoenolpyruvate + erythrose-4P => chorismate (M00022)
